Pathway: Nucleotide metabolism - Terrabacter sp. C0L_2
KEGG pathway ted01232
Organism: Terrabacter sp. C0L_2 (Prokaryotes > Bacteria > Actinomycetota > Terrabacter)
Derived from the reference map by orthology, which does not show that the pathway is active here.
Class: Pathway map

## Guanine ribonucleotide biosynthesis, IMP => GDP,GTP (module M00050, complete in this genome)
(1) IMP => Xanthosine 5'-phosphate. IMP + NAD+ + H2O <=> Xanthosine 5'-phosphate + NADH + H+ (R01130, EC 1.1.1.205). Catalysed by IMP dehydrogenase: guaB (U5C87_10395), U5C87_10405.
(2) Xanthosine 5'-phosphate => GMP. ATP + Xanthosine 5'-phosphate + Ammonia <=> AMP + Diphosphate + GMP (R01230, EC 6.3.5.2). Catalysed by GMP synthase (glutamine-hydrolysing): U5C87_05425, guaA (U5C87_10510). Alternatively: ATP + Xanthosine 5'-phosphate + L-Glutamine + H2O <=> AMP + Diphosphate + GMP + L-Glutamate (R01231, EC 6.3.5.2). Catalysed by GMP synthase (glutamine-hydrolysing): U5C87_05425, guaA.
(3) GMP <=> GDP. ATP + GMP <=> ADP + GDP (R00332, EC 2.7.4.8). Catalysed by guanylate kinase: gmk (U5C87_13480).
(4) GDP <=> GTP. ATP + GDP <=> ADP + GTP (R00330, EC 2.7.4.6). Catalysed by nucleoside-diphosphate kinase: ndk (U5C87_18550).

## Pyrimidine ribonucleotide biosynthesis, UMP => UDP/UTP,CDP/CTP (module M00052, complete in this genome)
(1) UMP <=> UDP. ATP + UMP <=> ADP + UDP (R00158, EC 2.7.4.22). Catalysed by uridylate kinase: pyrH (U5C87_18945).
(2) UDP <=> UTP. ATP + UDP <=> ADP + UTP (R00156, EC 2.7.4.6). Catalysed by nucleoside-diphosphate kinase: ndk.
(3) UTP => CTP. ATP + UTP + Ammonia <=> ADP + Orthophosphate + CTP (R00571, EC 6.3.4.2). Catalysed by CTP synthase: U5C87_13260. Alternatively: ATP + UTP + L-Glutamine + H2O <=> ADP + Orthophosphate + CTP + L-Glutamate (R00573, EC 6.3.4.2). Catalysed by CTP synthase: U5C87_13260.
(4) CTP <=> CDP. ATP + CDP <=> ADP + CTP (R00570, EC 2.7.4.6). Catalysed by nucleoside-diphosphate kinase: ndk.

## Adenine ribonucleotide degradation, AMP => Urate (module M00958, complete in this genome)
(1) AMP => IMP. Reaction R00181. No gene is listed for this step.
(2) IMP => Inosine. IMP + H2O <=> Inosine + Orthophosphate (R01126, EC 3.1.3.5). Catalysed by 5'-nucleotidase: U5C87_00360; 5'-nucleotidase: U5C87_03005.
(3) From the substrate of step 1: AMP => Adenosine. AMP + H2O <=> Adenosine + Orthophosphate (R00183, EC 3.1.3.5). Catalysed by 5'-nucleotidase: U5C87_00360; 5'-nucleotidase: U5C87_03005.
(4) Adenosine => Inosine. Adenosine + H2O <=> Inosine + Ammonia (R01560, EC 3.5.4.4). Catalysed by adenosine deaminase: U5C87_11205, U5C87_21590; purine-nucleoside/S-methyl-5'-thioadenosine phosphorylase / adenosine deaminase: U5C87_12955.
(5) Inosine <=> Hypoxanthine. Inosine + Orthophosphate <=> Hypoxanthine + alpha-D-Ribose 1-phosphate (R01863, EC 2.4.2.1). Catalysed by purine-nucleoside phosphorylase: U5C87_11245; purine-nucleoside/S-methyl-5'-thioadenosine phosphorylase / adenosine deaminase: U5C87_12955.
(6) Hypoxanthine => Xanthine. Hypoxanthine + NAD+ + H2O <=> Xanthine + NADH + H+ (R01768, EC 1.17.1.4). Catalysed by xanthine dehydrogenase YagS FAD-binding subunit: U5C87_04860; xanthine dehydrogenase small subunit: U5C87_00820; xanthine dehydrogenase large subunit: xdhB (U5C87_00815).
(7) Xanthine => Urate. Xanthine + NAD+ + H2O <=> Urate + NADH + H+ (R02103, EC 1.17.1.4). Catalysed by xanthine dehydrogenase YagS FAD-binding subunit: U5C87_04860; xanthine dehydrogenase small subunit: U5C87_00820; xanthine dehydrogenase large subunit: xdhB.

## Adenine ribonucleotide biosynthesis, IMP => ADP,ATP (module M00049, complete in this genome)
(1) IMP => N6-(1,2-Dicarboxyethyl)-AMP. GTP + IMP + L-Aspartate <=> GDP + Orthophosphate + N6-(1,2-Dicarboxyethyl)-AMP (R01135, EC 6.3.4.4). Catalysed by adenylosuccinate synthase: U5C87_01130.
(2) N6-(1,2-Dicarboxyethyl)-AMP => AMP. N6-(1,2-Dicarboxyethyl)-AMP <=> Fumarate + AMP (R01083, EC 4.3.2.2). Catalysed by adenylosuccinate lyase: purB (U5C87_06890).
(3) AMP <=> ADP. ATP + AMP <=> 2 ADP (R00127, EC 2.7.4.3). Catalysed by adenylate kinase: U5C87_21260.
(4) ADP <=> ATP. ATP + NDP <=> ADP + Nucleoside triphosphate (R00331, EC 2.7.4.6). Catalysed by nucleoside-diphosphate kinase: ndk.

## Guanine ribonucleotide degradation, GMP => Urate (module M00959, complete in this genome)
(1) GMP => Guanosine. GMP + H2O <=> Guanosine + Orthophosphate (R01227, EC 3.1.3.5). Catalysed by 5'-nucleotidase: U5C87_00360; 5'-nucleotidase: U5C87_03005.
(2) Guanosine <=> Guanine. Guanosine + Orthophosphate <=> Guanine + alpha-D-Ribose 1-phosphate (R02147, EC 2.4.2.1). Catalysed by purine-nucleoside phosphorylase: U5C87_11245; purine-nucleoside/S-methyl-5'-thioadenosine phosphorylase / adenosine deaminase: U5C87_12955.
(3) Guanine => Xanthine. Guanine + H2O <=> Xanthine + Ammonia (R01676, EC 3.5.4.3). Catalysed by guanine deaminase: U5C87_00805.
(4) Xanthine => Urate. Reaction R02103 (U5C87_04860, U5C87_00820, xdhB), as in step 7 of module M00958.

## Deoxyribonucleotide biosynthesis, ADP/GDP/CDP/UDP => dATP/dGTP/dCTP/dUTP (module M00053, partly present)
(1) ADP => dADP. dADP + Thioredoxin disulfide + H2O <=> Thioredoxin + ADP (R02017, EC 1.17.4.1). Catalysed by ribonucleoside-diphosphate reductase alpha chain: U5C87_12555.
(2) dADP <=> dATP. ATP + dADP <=> ADP + dATP (R01137, EC 2.7.4.6). Catalysed by nucleoside-diphosphate kinase: ndk.
(3) New starting compound: GDP => dGDP. dGDP + Thioredoxin disulfide + H2O <=> GDP + Thioredoxin (R02019, EC 1.17.4.1). Catalysed by ribonucleoside-diphosphate reductase alpha chain: U5C87_12555.
(4) dGDP <=> dGTP. ATP + dGDP <=> ADP + dGTP (R01857, EC 2.7.4.6). Catalysed by nucleoside-diphosphate kinase: ndk.
(5) New starting compound: CDP => dCDP. dCDP + Thioredoxin disulfide + H2O <=> Thioredoxin + CDP (R02024, EC 1.17.4.1). Catalysed by ribonucleoside-diphosphate reductase alpha chain: U5C87_12555.
(6) dCDP <=> dCTP. ATP + dCDP <=> ADP + dCTP (R02326, EC 2.7.4.6). Catalysed by nucleoside-diphosphate kinase: ndk.
(7) New starting compound: UDP <=> dUDP. dUDP + Thioredoxin disulfide + H2O <=> Thioredoxin + UDP (R02018, EC 1.17.4.1). Catalysed by ribonucleoside-diphosphate reductase alpha chain: U5C87_12555.
(8) dUDP <=> dUTP. ATP + dUDP <=> ADP + dUTP (R02331, EC 2.7.4.6). Catalysed by nucleoside-diphosphate kinase: ndk.

## Pyrimidine deoxyribonucleotide biosynthesis, UDP => dTTP (module M00938, partly present)
(1) UDP <=> dUDP. Reaction R02018 (U5C87_12555), as in step 7 of module M00053.
(2) dUDP <=> dUTP. Reaction R02331 (ndk), as in step 8 of module M00053.
(3) dUTP => dUMP. dUTP + H2O <=> dUMP + Diphosphate (R02100, EC 3.6.1.23). Catalysed by dUTP diphosphatase: dut (U5C87_16335).
(4) dUMP => dTMP. dUMP + 5,10-Methylenetetrahydrofolate <=> Dihydrofolate + dTMP (R02101, EC 2.1.1.45). Catalysed by thymidylate synthase: U5C87_18425.
(5) dTMP => dTDP. ATP + dTMP <=> ADP + dTDP (R02094, EC 2.7.4.9). Catalysed by dTMP kinase: tmk (U5C87_08585).
(6) dTDP <=> dTTP. ATP + dTDP <=> ADP + dTTP (R02093, EC 2.7.4.6). Catalysed by nucleoside-diphosphate kinase: ndk.

## Further reactions
- Adenine <=> AMP. AMP + Diphosphate <=> Adenine + 5-Phospho-alpha-D-ribose 1-diphosphate (R00190, EC 2.4.2.7). Catalysed by adenine phosphoribosyltransferase: U5C87_14180, U5C87_15055.
- Hypoxanthine => IMP. IMP + Diphosphate <=> Hypoxanthine + 5-Phospho-alpha-D-ribose 1-diphosphate (R01132, EC 2.4.2.8). Catalysed by hypoxanthine phosphoribosyltransferase: hpt (U5C87_08725).
- GMP => IMP. IMP + Ammonia + NADP+ <=> GMP + NADPH + H+ (R01134, EC 1.7.1.7). Catalysed by GMP reductase: U5C87_00635.
- dGTP => Deoxyguanosine. dGTP + H2O <=> Deoxyguanosine + Triphosphate (R01856, EC 3.1.5.1). Catalysed by dGTPase: U5C87_17970.
- dGMP => Deoxyguanosine. dGMP + H2O <=> Deoxyguanosine + Orthophosphate (R01968, EC 3.1.3.5). Catalysed by 5'-nucleotidase: U5C87_00360; 5'-nucleotidase: U5C87_03005.
- Deoxyguanosine <=> Guanine. Deoxyguanosine + Orthophosphate <=> Guanine + 2-Deoxy-D-ribose 1-phosphate (R01969, EC 2.4.2.1). Catalysed by purine-nucleoside phosphorylase: U5C87_11245.
- Guanine => GMP. GMP + Diphosphate <=> Guanine + 5-Phospho-alpha-D-ribose 1-diphosphate (R01229, EC 2.4.2.8). Catalysed by hypoxanthine phosphoribosyltransferase: hpt.
- dGMP <=> dGDP. ATP + dGMP <=> ADP + dGDP (R02090, EC 2.7.4.8). Catalysed by guanylate kinase: gmk.
- Uracil => UMP. UMP + Diphosphate <=> Uracil + 5-Phospho-alpha-D-ribose 1-diphosphate (R00966, EC 2.4.2.9). Catalysed by uracil phosphoribosyltransferase: upp (U5C87_07535); pyrimidine operon attenuation protein / uracil phosphoribosyltransferase: pyrR (U5C87_13430).
- UMP => Uridine. UMP + H2O <=> Uridine + Orthophosphate (R00963, EC 3.1.3.5). Catalysed by 5'-nucleotidase: U5C87_00360; 5'-nucleotidase: U5C87_03005.
- CMP => Cytidine. CMP + H2O <=> Cytidine + Orthophosphate (R00511, EC 3.1.3.5). Catalysed by 5'-nucleotidase: U5C87_00360; 5'-nucleotidase: U5C87_03005.
- CMP <=> CDP. ATP + CMP <=> ADP + CDP (R00512, EC 2.7.4.25). Catalysed by CMP/dCMP kinase: cmk (U5C87_14980).
- dUMP => dUDP. ATP + dUMP <=> ADP + dUDP (R02098, EC 2.7.4.9). Catalysed by dTMP kinase: tmk.
- dUMP => Deoxyuridine. dUMP + H2O <=> Deoxyuridine + Orthophosphate (R02102, EC 3.1.3.5). Catalysed by 5'-nucleotidase: U5C87_00360; 5'-nucleotidase: U5C87_03005.
- Deoxyuridine => dUMP. ATP + Deoxyuridine <=> ADP + dUMP (R02099, EC 2.7.1.21). Catalysed by thymidine kinase: U5C87_05950, U5C87_16370.
- dCMP => Deoxycytidine. dCMP + H2O <=> Deoxycytidine + Orthophosphate (R01664, EC 3.1.3.5). Catalysed by 5'-nucleotidase: U5C87_00360; 5'-nucleotidase: U5C87_03005.
- dCMP <=> dCDP. ATP + dCMP <=> ADP + dCDP (R01665, EC 2.7.4.25). Catalysed by CMP/dCMP kinase: cmk.
- dCTP => dUTP. dCTP + H2O <=> dUTP + Ammonia (R02325, EC 3.5.4.13). Catalysed by dCTP deaminase: dcd (U5C87_07290).
- dTMP => Thymidine. dTMP + H2O <=> Thymidine + Orthophosphate (R01569, EC 3.1.3.5). Catalysed by 5'-nucleotidase: U5C87_00360; 5'-nucleotidase: U5C87_03005.
- Thymidine => dTMP. ATP + Thymidine <=> ADP + dTMP (R01567, EC 2.7.1.21). Catalysed by thymidine kinase: U5C87_05950, U5C87_16370.
- Thymidine <=> Thymine. Thymidine + Orthophosphate <=> Thymine + 2-Deoxy-D-ribose 1-phosphate (R01570, EC 2.4.2.4). Catalysed by thymidine phosphorylase: U5C87_11180.
- dTTP => dTMP. dTTP + H2O <=> dTMP + Diphosphate (R11323, EC 3.6.1.-). Catalysed by nucleoside triphosphate pyrophosphatase: U5C87_11320.
- Adenosine <=> AMP. ATP + Adenosine <=> ADP + AMP (R00185, EC 2.7.1.20). Catalysed by adenosine kinase: U5C87_16665.
- Adenosine <=> Adenine. Adenosine + Orthophosphate <=> Adenine + alpha-D-Ribose 1-phosphate (R01561, EC 2.4.2.1). Catalysed by purine-nucleoside phosphorylase: U5C87_11245; purine-nucleoside/S-methyl-5'-thioadenosine phosphorylase / adenosine deaminase: U5C87_12955.
- Xanthine => Xanthosine 5'-phosphate. Xanthosine 5'-phosphate + Diphosphate <=> Xanthine + 5-Phospho-alpha-D-ribose 1-diphosphate (R02142, EC 2.4.2.8). Catalysed by hypoxanthine phosphoribosyltransferase: hpt.
- Xanthosine 5'-phosphate => Xanthosine. Xanthosine 5'-phosphate + H2O <=> Xanthosine + Orthophosphate (R02719, EC 3.1.3.5). Catalysed by 5'-nucleotidase: U5C87_00360; 5'-nucleotidase: U5C87_03005.
- Xanthosine <=> Xanthine. Xanthosine + Orthophosphate <=> Xanthine + alpha-D-Ribose 1-phosphate (R02297, EC 2.4.2.1). Catalysed by purine-nucleoside phosphorylase: U5C87_11245.
- UTP => UMP. UTP + H2O <=> UMP + Diphosphate (R00662, EC 3.6.1.-). Catalysed by nucleoside triphosphate pyrophosphatase: U5C87_11320.
- CTP => CMP. CTP + H2O <=> CMP + Diphosphate (R00515, EC 3.6.1.-). Catalysed by nucleoside triphosphate pyrophosphatase: U5C87_11320.
- XTP => Xanthosine 5'-phosphate. XTP + H2O <=> Xanthosine 5'-phosphate + Diphosphate (R02720, EC 3.6.1.66). Catalysed by XTP/dITP diphosphohydrolase: rdgB (U5C87_11895).
- dIDP <=> dITP. ATP + dIDP <=> ADP + dITP (R03530, EC 2.7.4.6). Catalysed by nucleoside-diphosphate kinase: ndk.
- dITP => 2'-Deoxyinosine 5'-phosphate. dITP + H2O <=> 2'-Deoxyinosine 5'-phosphate + Diphosphate (R03531, EC 3.6.1.66). Catalysed by XTP/dITP diphosphohydrolase: rdgB.
- 2'-Deoxyinosine 5'-phosphate => Deoxyinosine. 2'-Deoxyinosine 5'-phosphate + H2O <=> Deoxyinosine + Orthophosphate (R12958, EC 3.1.3.5). Catalysed by 5'-nucleotidase: U5C87_00360; 5'-nucleotidase: U5C87_03005.
- Deoxyinosine <=> Hypoxanthine. Deoxyinosine + Orthophosphate <=> Hypoxanthine + 2-Deoxy-D-ribose 1-phosphate (R02748, EC 2.4.2.1). Catalysed by purine-nucleoside phosphorylase: U5C87_11245.
- IDP <=> ITP. ATP + IDP <=> ADP + ITP (R00722, EC 2.7.4.6). Catalysed by nucleoside-diphosphate kinase: ndk.
- dAMP <=> dADP. ATP + dAMP <=> ADP + dADP (R01547, EC 2.7.4.3). Catalysed by adenylate kinase: U5C87_21260.
- dAMP => Deoxyadenosine. dAMP + H2O <=> Deoxyadenosine + Orthophosphate (R02088, EC 3.1.3.5). Catalysed by 5'-nucleotidase: U5C87_00360; 5'-nucleotidase: U5C87_03005.
- Deoxyadenosine => Deoxyinosine. Deoxyadenosine + H2O <=> Deoxyinosine + Ammonia (R02556, EC 3.5.4.4). Catalysed by adenosine deaminase: U5C87_11205, U5C87_21590.
- Deoxyadenosine <=> Adenine. Deoxyadenosine + Orthophosphate <=> Adenine + 2-Deoxy-D-ribose 1-phosphate (R02557, EC 2.4.2.1). Catalysed by purine-nucleoside phosphorylase: U5C87_11245.

## Modules complete in this genome
- Adenine ribonucleotide biosynthesis, IMP => ADP,ATP (M00049)
- Guanine ribonucleotide biosynthesis, IMP => GDP,GTP (M00050)
- Pyrimidine ribonucleotide biosynthesis, UMP => UDP/UTP,CDP/CTP (M00052)
- Guanine ribonucleotide degradation, GMP => Urate (M00959)
- Adenine ribonucleotide degradation, AMP => Urate (M00958)
